# Degradation of flavonoids - Rhodococcus sp. 21391
KEGG pathway rhzq00946
Organism: Rhodococcus sp. 21391 (Prokaryotes > Bacteria > Actinomycetota > Rhodococcus)
Projected from a reference pathway through KEGG orthologs, so not all of it need apply to this organism.
Only part of this genome's gene assignments is listed here.
Class: Metabolism > Biosynthesis of other secondary metabolites

## Reactions
Daidzin => Daidzein. Daidzin + H2O <=> Daidzein + beta-D-Glucose (R13051, EC 3.2.1.21). Catalysed by beta-glucosidase: GO592_09150.
Genistin => Genistein. Genistin + H2O <=> Genistein + beta-D-Glucose (R13052, EC 3.2.1.21). Catalysed by beta-glucosidase: GO592_09150.
Isoquercitrin => Quercetin. Isoquercitrin + H2O <=> Quercetin + beta-D-Glucose (R13065, EC 3.2.1.21). Catalysed by beta-glucosidase: GO592_09150.
Naringenin 7-O-beta-D-glucoside => Naringenin. Naringenin 7-O-beta-D-glucoside + H2O <=> Naringenin + beta-D-Glucose (R13081, EC 3.2.1.21). Catalysed by beta-glucosidase: GO592_09150.
